Glutathione metabolism in Veillonella dispar
Subsystem of 39778.224 (emmamglass/PATHGENN), a genome-scale metabolic model of Veillonella dispar. It holds 5 reactions and 4 genes.
The model file names no subsystems; reactions are grouped by the subsystem or pathway that their identifiers have in BiGG, VMH, KEGG or MetaCyc, so a group may be only a fragment of its pathway.
Gene identifiers with a prefix, such as vdn:NCTC11831_01478, appear to be sequence matches in KEGG and can belong to other species.

- Cadaverine + S-Adenosylmethioninamine <=> Aminopropylcadaverine + H+ + 5-Methylthioadenosine in the cytosol. S-adenosylmethioninamine:cadaverine 3-aminopropyltransferase (EC 2.5.1.16), encoded by vdn:NCTC11831_01478.
- R-S-Cysteinylglycine + H2O <=> R-S-Alanine + Glycine in the cytosol. Cytosol Aminopeptidase (EC 3.4.11.1, 3.4.11.2, 3.4.11.23), encoded by vdn:NCTC11831_00261.
- Cys-Gly + H2O <=> Glycine + L-Cysteine in the cytosol. L-cysteinylglycine dipeptidase (EC 3.4.11.1, 3.4.11.2, 3.4.11.23), encoded by vdn:NCTC11831_00261.
- Oxidized glutathione + NADPH + H+ <=> NADP + 2 GSH in the cytosol. Glutathione Reductase (Nadph) (EC 1.6.4.2, 1.8.1.7), encoded by llm:llmg_2331.
- H2O2 + 2 GSH => 2 H2O + Oxidized glutathione in the cytosol. GLUTATHIONE PEROXIDASE 6 (EC 1.11.1.9), encoded by vdn:NCTC11831_01876.

Genes: vdn:NCTC11831_01478, llm:llmg_2331, vdn:NCTC11831_01876, vdn:NCTC11831_00261